One subsystem of Path2Models BMID000000141543, a genome-scale metabolic model of Pelodictyon luteolum (strain DSM 273): 1 reaction and 1 gene.
The model assigns no subsystems; reactions are grouped by the KEGG pathway of their KEGG reaction, so a group may be only a fragment of its pathway. Arrows are two-way because the pipeline did not curate directions.

- H(+) + NADH(2-) + campest-4-en-3-one <=> campest-4-en-3beta-ol + NAD(+) in the intracellular. 3-beta-hydroxysteroid dehydrogenase (EC 1.1.1.-, 1.1.1.145), encoded by MetaCyc_GHDM_1015_MONOMER.

Subsystem: Brassinosteroid biosynthesis